One subsystem of AGORA2 Staphylococcus aureus subsp aureus H29, a genome-scale metabolic model of Staphylococcus aureus subsp aureus H29, version 2.01: 22 reactions and 26 genes.

reaction | equation | compartment | EC | gene rule | PMID
aldehyde dehydrogenase (aminoacetaldehyde, nad[c]) | Aminoacetaldehyde + H2O + NAD+ ⇌ Glycine + 2 H+ + NADH | cytosol | 1.2.1.3 | D835_RS0102150 or D835_RS0101410 | -
acetoin dehydrogenase | (R)-Acetoin + NAD+ → Diacetyl + H+ + NADH | cytosol | 1.1.1.5 | D835_RS0113625 | -
2-Oxogluterate synthase | CO2 + NADH + Succinyl-CoA → 2-Oxoglutarate + CoA + NAD+ | cytosol | 1.2.4.2, 1.8.1.4, 2.3.1.61 | D835_RS0112670 or D835_RS0112675 | -
alcohol dehydrogenase (glycerol) | D-Glyceraldehyde + H+ + NADH ⇌ Glycerol + NAD+ | cytosol | 1.1.1.1 | D835_RS0107860 or D835_RS0112105 | -
Dihydroxyacetone phosphotransferase | glycerone + Phosphoenolpyruvate → Dihydroxyacetone phosphate + Pyruvate | cytosol | 2.7.1.121 | D835_RS0103125 or D835_RS0103125 or D835_RS0103120 or D835_RS0103115 | -
D-Lactate Dehydrogenase | D-lactate + NAD+ ⇌ H+ + NADH + Pyruvate | cytosol | 1.1.1.28 | D835_RS0107670 or D835_RS0107410 | -
pyruvate formate lyase | CoA + Pyruvate → Acetyl-CoA + Formate | cytosol | 2.3.1.54 | D835_RS0112500 or D835_RS0112505 | -
acetaldehyde dehydrogenase (acetylating) | Acetaldehyde + CoA + NAD+ ⇌ Acetyl-CoA + H+ + NADH | cytosol | 1.2.1.10 | D835_RS0112105 | -
Acetyl-CoA:carbon-dioxide ligase (ADP-forming) | Acetyl-CoA + Carboxybiotin-carboxyl-carrier protein → Holocarboxylase (biotin covalent bound to Lys residue of apoC) + Malonyl-CoA | cytosol | 6.4.1.2 | D835_RS0109070 and D835_RS0109065 | -
phosphotransacetylase | Acetyl-CoA + phosphate ⇌ Acetyl phosphate + CoA | cytosol | 2.3.1.8 | D835_RS0111450 | -
acetate kinase | Acetate + ATP ⇌ Acetyl phosphate + ADP | cytosol | 2.7.2.1 | D835_RS0109005 | -
acylphosphatase (2) | Acetyl phosphate + H2O → Acetate + H+ + phosphate | cytosol | 3.6.1.7 | D835_RS0112715 | -
pyruvate oxidase | H2O + Pyruvate + Ubiquinone-8 → Acetate + CO2 + Ubiquinol-8 | cytosol | 1.2.2.2 | D835_RS0107585 or D835_RS0107585 | -
pyruvate decarboxylase | H+ + Pyruvate → Acetaldehyde + CO2 | cytosol | 4.1.1.1 | D835_RS0112305 | -
Hydroxyacylglutathione Hydrolase | H2O + (R)-S-lactoylglutathionate(1-) → Reduced glutathione + H+ + D-lactate | cytosol | 3.1.2.6 | D835_RS0114260 | -
D-Lactate dehydrogenase irreversible | 2 Ferricytochrome c + D-lactate → 2 Ferrocytochrome C + 2 H+ + Pyruvate | cytosol | 1.1.2.4, 1.1.2.5 | D835_RS0107670 or D835_RS0107410 | -
D-lactate dehydrogenase | D-lactate + Ubiquinone-8 → Pyruvate + Ubiquinol-8 | cytosol | 1.1.2.4 | D835_RS0107410 or D835_RS0107670 | -
Lactaldehyde Dehydrogenase | H2O + (S)-lactaldehyde + NAD+ → 2 H+ + L-lactate + NADH | cytosol | 1.2.1.22 | D835_RS0112200 | -
L-Lactate dehydrogenase, irreversible | 2 Ferricytochrome c + L-lactate → 2 Ferrocytochrome C + 2 H+ + Pyruvate | cytosol | - | D835_RS0107180 or D835_RS0100615 | -
L-Lactate dehydrogenase (ubiquinone) | L-lactate + Ubiquinone-8 → Pyruvate + Ubiquinol-8 | cytosol | 1.1.2.3 | D835_RS0107180 or D835_RS0100615 | -
L-Lactate dehydrogenase (menaquinone) | L-lactate + Menaquinone 8 → Menaquinol 8 + Pyruvate | cytosol | 1.1.2.3 | D835_RS0100615 or D835_RS0107180 | -
Malic Enzyme (NADP) | L-malate + NADP+ → CO2 + NADPH + Pyruvate | cytosol | 1.1.1.40 | D835_RS0109060 | -

Genes: D835_RS0102150, D835_RS0101410, D835_RS0112105, D835_RS0109070, D835_RS0109065, D835_RS0109005, D835_RS0113625, D835_RS0112715, D835_RS0112670, D835_RS0112675, D835_RS0107860, D835_RS0103125, D835_RS0103120, D835_RS0103115, D835_RS0107670, D835_RS0107410, D835_RS0114260, D835_RS0112200, D835_RS0107180, D835_RS0100615, D835_RS0109060, D835_RS0112500, D835_RS0112505, D835_RS0107585, D835_RS0111450, D835_RS0112305

Subsystem: Pyruvate metabolism